Lipids in an organism or community that the file does not name
Subsystem of GCF_022693565.1 (pascalaldo/bigg_models_data), a genome-scale metabolic model of an organism or community that the file does not name. It holds 3 reactions and 1 gene.
The model file names no subsystems; reactions are grouped by the subsystem or pathway that their identifiers have in BiGG, VMH, KEGG or MetaCyc, so a group may be only a fragment of its pathway.

1. Acetyl CoA C acyltransferase  decanoyl CoA, EC 2.3.1.16
   Acetyl-CoA + Decanoyl CoA <-> 3-Oxododecanoyl-CoA + CoA  (cytosol)
   Rhea 31183, 31184; KEGG R04742; MetaNetX MNXR95200

2. Acyl CoA dehydrogenase  decanoyl CoA, EC 1.3.99.3
   Decanoyl CoA + NAD+ <-> Trans-Dec-2-enoyl-CoA + H+ + NADH  (cytosol)
   Genes: CLOINNGCF_022693565_18060
   MetaNetX MNXR95312

3. Acyl-CoA dehydrogenase (hexadecanoyl-CoA)
   NAD+ + Palmitoyl-CoA (n-C16:0CoA) <-> H+ + Trans-Hexadec-2-enoyl-CoA + NADH  (cytosol)
   Genes: CLOINNGCF_022693565_18060
   Rhea 46072, 46073; MetaNetX MNXR95316